Cardiolipin Biosynthesis CL(i-12:0/a-17:0/i-21:0/i-21:0) (SMP0050375, PW051283)

Organism: Homo sapiens
Category: Disease

Summary:
Cardiolipin (CL) is an important component of the inner mitochondrial membrane where it constitutes about 20% of the total lipid composition. It is essential for the optimal function of numerous enzymes that are involved in mitochondrial energy metabolism. (Wikipedia) Cardiolipin biosynthesis occurs mainly in the mitochondria, but there also exists an alternative synthesis route for CDP-diacylglycerol that takes place in the endoplasmic reticulum. This second route may supplement this pathway. All membrane-localized enzymes are coloured dark green in the image. First, dihydroxyacetone phosphate (or glycerone phosphate) from glycolysis is used by the cytosolic enzyme glycerol-3-phosphate dehydrogenase [NAD(+)] to synthesize sn-glycerol 3-phosphate. Second, the mitochondrial outer membrane enzyme glycerol-3-phosphate acyltransferase esterifies an acyl-group to the sn-1 position of sn-glycerol 3-phosphate to form 1-acyl-sn-glycerol 3-phosphate (lysophosphatidic acid or LPA). Third, the enzyme 1-acyl-sn-glycerol-3-phosphate acyltransferase converts LPA into phosphatidic acid (PA or 1,2-diacyl-sn-glycerol 3-phosphate) by esterifying an acyl-group to the sn-2 position of the glycerol backbone. PA is then transferred to the inner mitochondrial membrane to continue cardiolipin synthesis. Fourth, magnesium-dependent phosphatidate cytidylyltransferase catalyzes the conversion of PA into CDP-diacylglycerol. Fifth, CDP-diacylglycerol--glycerol-3-phosphate 3-phosphatidyltransferase synthesizes phosphatidylglycerophosphate (PGP). Sixth, phosphatidylglycerophosphatase and protein-tyrosine phosphatase dephosphorylates PGP to form phosphatidylglycerol (PG). Last, cardiolipin synthase catalyzes the synthesis of cardiolipin by transferring a phosphatidyl group from a second CDP-diacylglycerol to PG. It requires a divalent metal cation cofactor. Newly synthesized cardiolipins undergo remodeling, a process carried out by the enzyme tafazzin. A mutated tafazzin gene disrupts this post-synthetic remodeling and causes Barth syndrome (BTHS), an X-linked human disease (PMID: 16973164). BTHS patients seem to lack acyl specificity and consequently, many potential cardiolipin species can exist (PMID: 16226238).

Steps:
1. NADH + Dihydroxyacetone phosphate + Hydrogen Ion => NAD + Glycerol 3-phosphate; enzyme: Glycerol-3-phosphate dehydrogenase [NAD(+)], cytoplasmic (GPD1)
2. Isododecanoyl-CoA + Glycerol 3-phosphate => Coenzyme A + LPA(i-12:0/0:0); enzyme: Glycerol-3-phosphate acyltransferase 1, mitochondrial (GPAM)
3. LPA(i-12:0/0:0) + Anteisoheptadecanoyl-CoA => Coenzyme A + PA(i-12:0/a-17:0); enzyme: 1-acyl-sn-glycerol-3-phosphate acyltransferase epsilon (AGPAT5)
4. Cytidine triphosphate + PA(i-12:0/a-17:0) => CDP-DG(i-12:0/a-17:0) + Pyrophosphate; enzyme: Phosphatidate cytidylyltransferase 2 (CDS2); EC 2.7.7.41
5. CDP-DG(i-12:0/a-17:0) + Glycerol 3-phosphate => Cytidine monophosphate + PGP(i-12:0/a-17:0); enzyme: CDP-diacylglycerol--glycerol-3-phosphate 3-phosphatidyltransferase, mitochondrial (PGS1); EC 2.7.8.5
6. Water + PGP(i-12:0/a-17:0) => Phosphate + PG(i-12:0/a-17:0); enzyme: Phosphatidylglycerophosphatase and protein-tyrosine phosphatase 1 (PTPMT1)
7. CDP-DG(i-21:0/i-21:0) + PG(i-12:0/a-17:0) => Cytidine monophosphate + CL(i-12:0/a-17:0/i-21:0/i-21:0); enzyme: Cardiolipin synthase (CRLS1)

Linked pathways:
Glycolysis via Dihydroxyacetone phosphate

Proteins:
Phosphatidate cytidylyltransferase 2 (CDS2, O95674); Cardiolipin synthase (CRLS1, Q9UJA2); CDP-diacylglycerol--glycerol-3-phosphate 3-phosphatidyltransferase, mitochondrial (PGS1, Q32NB8); Glycerol-3-phosphate acyltransferase 1, mitochondrial (GPAM, Q9HCL2); Glycerol-3-phosphate dehydrogenase [NAD(+)], cytoplasmic (GPD1, P21695); Phosphatidylglycerophosphatase and protein-tyrosine phosphatase 1 (PTPMT1, Q8WUK0); 1-acyl-sn-glycerol-3-phosphate acyltransferase epsilon (AGPAT5, Q9NUQ2)

Metabolites:
Anteisoheptadecanoyl-CoA; CDP-DG(i-12:0/a-17:0); CDP-DG(i-21:0/i-21:0); CL(i-12:0/a-17:0/i-21:0/i-21:0); Coenzyme A; Cytidine monophosphate; Cytidine triphosphate; Dihydroxyacetone phosphate; Glycerol 3-phosphate; Hydrogen Ion; Isododecanoyl-CoA; LPA(i-12:0/0:0); NAD; NADH; PA(i-12:0/a-17:0); PG(i-12:0/a-17:0); PGP(i-12:0/a-17:0); Phosphate; Pyrophosphate; Water

References:
PMID 16678169, PMID 21173190, PMID 22409430, PMID 18238778, PMID 16460752, PMID 24549054, PMID 7772607, PMID 14702039, PMID 17974005